Valine, leucine and isoleucine degradation in an organism or community that the file does not name
Subsystem of KG4_re.fbamodel (YunliEricHsieh/IMIC), a genome-scale metabolic model of an organism or community that the file does not name. It holds 8 reactions and 10 genes.
The model file names no subsystems; reactions are grouped by the subsystem or pathway that their identifiers have in BiGG, VMH, KEGG or MetaCyc, so a group may be only a fragment of its pathway.

- ATP + Propionyl-CoA + H2CO3 → ADP + Phosphate + H+ + D-methylmalonyl-CoA in the cytosol. Propanoyl-CoA:carbon-dioxide ligase (ADP-forming) (EC 6.4.1.3), encoded by gene-HLX46_RS01865 and gene-HLX46_RS01870 and gene-HLX46_RS11950.
- 2-Oxoglutarate + L-Isoleucine ⇌ L-Glutamate + 3MOP in the cytosol. L-Isoleucine:2-oxoglutarate aminotransferase (EC 2.6.1.42), encoded by gene-HLX46_RS00565.
- 2-Oxoglutarate + L-Valine ⇌ L-Glutamate + 3-Methyl-2-oxobutanoate in the cytosol. L-Valine:2-oxoglutarate aminotransferase (EC 2.6.1.6, 2.6.1.42), encoded by gene-HLX46_RS00565.
- 2-Oxoglutarate + L-Leucine ⇌ L-Glutamate + 4MOP in the cytosol. L-Leucine:2-oxoglutarate aminotransferase (EC 2.6.1.6, 2.6.1.67, 2.6.1.42), encoded by gene-HLX46_RS00565.
- H2O + Methacrylyl-CoA ⇌ (S)-3-Hydroxyisobutyryl-CoA in the cytosol. (S)-3-Hydroxyisobutyryl-CoA hydro-lyase (EC 4.2.1.17), encoded by gene-HLX46_RS08465 and gene-HLX46_RS01230.
- H2O + (S)-3-Hydroxyisobutyryl-CoA → CoA + H+ + 3-Hydroxyisobutyrate in the cytosol. (S)-3-Hydroxyisobutyryl-CoA hydrolase (EC 3.1.2.4), encoded by gene-HLX46_RS11435.
- 2-methyl-3-hydroxy-butyryl-CoA ⇌ H2O + Tiglyl-CoA in the cytosol. (2S,3S)-3-Hydroxy-2-methylbutanoyl-CoA hydro-liase (EC 4.2.1.17), encoded by gene-HLX46_RS08465 and gene-HLX46_RS01230.
- Acetyl-CoA + Propionyl-CoA ⇌ CoA + 2-Methylacetoacetyl-CoA in the cytosol. acetyl-CoA:propanoyl-CoA 2-C-acetyltransferase (EC 2.3.1.16, 2.3.1.9), encoded by gene-HLX46_RS01175 and gene-HLX46_RS11440 and gene-HLX46_RS01235.